AGORA2 Staphylococcus aureus M0396: Vitamin B12 metabolism
Organism: Staphylococcus aureus M0396
11 reactions and 3 genes.

reaction | equation | compartment | EC | gene rule | PMID
Cobinamide adenyltransferase | ATP + Cobinamide + H+ <-> Adenosyl cobinamide + triphosphate(5-) | cytosol | 2.5.1.17 | - | -
Adenosyl cobinamide kinase | Adenosyl cobinamide + ATP -> Adenosyl cobinamide phosphate + ADP + H+ | cytosol | 2.7.1.156 | - | -
Adenosyl cobinamide phosphate guanyltransferase | Adenosyl cobinamide phosphate + GTP + H+ -> Adenosine-GDP-cobinamide + Diphosphate | cytosol | 2.7.1.156 | - | -
Adenosylcobalamin 5-phosphate synthase | Adenosine-GDP-cobinamide + N1-(alpha-D-ribosyl)-5,6-dimethylbenzimidazole -> Adenosylcobalamin + GMP + H+ | cytosol | 3.1.3.73 | - | -
cob(I)alamin adenosyltransferase | ATP + Cob(I)alamin + H+ <-> Adenosylcobalamin + triphosphate(5-) | cytosol | 2.5.1.17 | - | -
Oxygen Independent coproporphyrinogen-III oxidase | 2 S-Adenosyl-L-methionine + Coproporphyrinogen III -> 2 CO2 + 2 5-Deoxyadenosine + 2 L-methionine + Protoporphyrinogen IX | cytosol | 1.3.99.22 | - | -
alpha-ribazole 5-phosphate phosphatase | N1-(5-Phospho-alpha-D-ribosyl)-5,6-dimethylbenzimidazole + H2O -> phosphate + N1-(alpha-D-ribosyl)-5,6-dimethylbenzimidazole | cytosol | 3.1.3.- | - | -
S adenosyl L methionine uroporphyrinogen III C methyltransferase | S-Adenosyl-L-methionine + Uroporphyrinogen III <-> S-Adenosyl-L-homocysteine + H+ + Precorrin 1 | cytosol | - | UI7_RS16145 | -
S adenosyl L methionine precorrin 1 C methyltransferase | S-Adenosyl-L-methionine + Precorrin 1 <-> S-Adenosyl-L-homocysteine + dihydrosirohydrochlorin | cytosol | - | UI7_RS16145 | -
sirohydrochlorin dehydrogenase (NAD) | dihydrosirohydrochlorin + NAD+ -> H+ + NADH + sirohydrochlorin | cytosol | 1.3.1.76, 2.1.1.107 | 1158529.3.123_1.peg or 1158529.3.2436_2.peg | -
sirohydrochlorin ferrochelatase | Fe2+ + sirohydrochlorin -> 3 H+ + Siroheme | cytosol | 2.1.1.107, 1.3.1.76, 4.99.1.4 | - | -

Genes: UI7_RS16145, 1158529.3.123_1.peg, 1158529.3.2436_2.peg